Mergem of draft translated to metanetx (mergem v1.1.0) (natJimenez/eukaryo_methods): mixed acid fermentation
Organism: an organism or community that the file does not name
8 reactions and 31 genes.
The model file names no subsystems; reactions are grouped by the subsystem or pathway that their identifiers have in BiGG, VMH, KEGG or MetaCyc, so a group may be only a fragment of its pathway.

1. ethanol dehydrogenase (MNXR95725~)
   ethanol + NAD+ ⇌ acetaldehyde + NADH + H+  (cytosol)
   Genes: gp_EGW__ONE____TWO____FOUR____THREE____NINE______FOUR____SIX______ONE__ or gp_EGV__NINE____ONE____NINE____FOUR____NINE______FOUR____SIX______ONE__ or gp_EGW__ONE____FOUR____FOUR____ONE____THREE______FOUR____SIX______ONE__ or gp_EGW__ONE____FIVE____ONE____ONE____ONE______FOUR____SIX______ONE__ or gp_EGW__ONE____FIVE____ONE____ONE____SEVEN______FOUR____SIX______ONE__ or gp_EGW__ZERO____FOUR____ONE____NINE____SEVEN______FOUR____SIX______ONE__ or gp_EGW__ZERO____THREE____TWO____EIGHT____NINE______FOUR____SIX______ONE__ or gp_EGV__NINE____FIVE____SIX____FOUR____ONE______FOUR____SIX______ONE__ or gp_EGW__ZERO____THREE____TWO____EIGHT____EIGHT______FOUR____SIX______ONE__

2. fumarase C (MNXR99705)
   (S)-malate ⇌ fumarate + H2O  (cytosol)
   Genes: gp_EGW__ZERO____FIVE____SEVEN____SIX____TWO______FOUR____SIX______ONE__

3. succinate dehydrogenase (ubiquinone) (MNXR143783)
   a menaquinol + fumarate ⇌ a menaquinone + succinate  (cytosol)
   Genes: gp_EGW__ZERO____EIGHT____FIVE____SIX____NINE______FOUR____SIX______ONE__ or gp_EGW__ONE____FOUR____ONE____SEVEN____TWO______FOUR____SIX______ONE__ or gp_EGV__NINE____TWO____EIGHT____NINE____FIVE______FOUR____SIX______ONE__ or gp_EGW__ZERO____NINE____ZERO____FOUR____ONE______FOUR____SIX______ONE__

4. isocitrate dehydrogenase (MNXR191122)
   D-threo-isocitrate + NADP+ ⇌ 2-oxoglutarate + CO2 + NADPH  (cytosol)
   Genes: gp_EGW__ZERO____FIVE____THREE____NINE____SIX______FOUR____SIX______ONE__ or gp_EGV__NINE____FOUR____SEVEN____ONE____FOUR______FOUR____SIX______ONE__ or gp_EGW__ONE____THREE____FIVE____THREE____SIX______FOUR____SIX______ONE__ or gp_EGV__NINE____ONE____TWO____EIGHT____ONE______FOUR____SIX______ONE__ or gp_EGW__ONE____FOUR____ZERO____NINE____ONE______FOUR____SIX______ONE__

5. malate dehydrogenase (MNXR101439)
   (S)-malate + NAD+ ⇌ oxaloacetate + NADH + H+  (cytosol)
   Genes: gp_EGW__ZERO____ONE____EIGHT____THREE____FIVE______FOUR____SIX______ONE__ or gp_EGW__ZERO____ZERO____THREE____FIVE____EIGHT______FOUR____SIX______ONE__

6. citrate synthase (MNXR96920)
   H2O + oxaloacetate + acetyl-CoA → citrate + coenzyme A + H+  (cytosol)
   Genes: gp_EGW__ONE____TWO____FIVE____ZERO____THREE______FOUR____SIX______ONE__ or gp_EGV__NINE____SIX____SIX____NINE____THREE______FOUR____SIX______ONE__

7. pyruvate kinase (MNXR103371)
   H+ + phosphoenolpyruvate + ADP → pyruvate + ATP  (cytosol)
   Genes: gp_EGW__ZERO____NINE____EIGHT____ONE____FOUR______FOUR____SIX______ONE__ or gp_EGV__NINE____FOUR____SIX____NINE____EIGHT______FOUR____SIX______ONE__ or gp_EGV__NINE____ONE____NINE____THREE____EIGHT______FOUR____SIX______ONE__ or gp_EGW__ZERO____FOUR____FIVE____TWO____FIVE______FOUR____SIX______ONE__ or gp_EGV__NINE____EIGHT____ZERO____SEVEN____SEVEN______FOUR____SIX______ONE__ or gp_EGW__ZERO____FOUR____SEVEN____THREE____TWO______FOUR____SIX______ONE__ or gp_EGW__ONE____FIVE____ONE____TWO____FIVE______FOUR____SIX______ONE__

8. D-lactate dehydrogenase (MNXR101037)
   pyruvate + NADH + H+ → (R)-lactate + NAD+  (cytosol)
   Genes: gp_EGW__ONE____TWO____NINE____EIGHT____SEVEN______FOUR____SIX______ONE__

Genes: gp_EGW__ONE____TWO____FOUR____THREE____NINE______FOUR____SIX______ONE__, gp_EGV__NINE____ONE____NINE____FOUR____NINE______FOUR____SIX______ONE__, gp_EGW__ONE____FOUR____FOUR____ONE____THREE______FOUR____SIX______ONE__, gp_EGW__ONE____FIVE____ONE____ONE____ONE______FOUR____SIX______ONE__, gp_EGW__ONE____FIVE____ONE____ONE____SEVEN______FOUR____SIX______ONE__, gp_EGW__ZERO____FOUR____ONE____NINE____SEVEN______FOUR____SIX______ONE__, gp_EGW__ZERO____THREE____TWO____EIGHT____NINE______FOUR____SIX______ONE__, gp_EGV__NINE____FIVE____SIX____FOUR____ONE______FOUR____SIX______ONE__, gp_EGW__ZERO____THREE____TWO____EIGHT____EIGHT______FOUR____SIX______ONE__, gp_EGW__ONE____TWO____FIVE____ZERO____THREE______FOUR____SIX______ONE__, gp_EGV__NINE____SIX____SIX____NINE____THREE______FOUR____SIX______ONE__, gp_EGW__ONE____TWO____NINE____EIGHT____SEVEN______FOUR____SIX______ONE__, gp_EGW__ZERO____FIVE____SEVEN____SIX____TWO______FOUR____SIX______ONE__, gp_EGW__ZERO____FIVE____THREE____NINE____SIX______FOUR____SIX______ONE__, gp_EGV__NINE____FOUR____SEVEN____ONE____FOUR______FOUR____SIX______ONE__, gp_EGW__ONE____THREE____FIVE____THREE____SIX______FOUR____SIX______ONE__, gp_EGV__NINE____ONE____TWO____EIGHT____ONE______FOUR____SIX______ONE__, gp_EGW__ONE____FOUR____ZERO____NINE____ONE______FOUR____SIX______ONE__, gp_EGW__ZERO____ONE____EIGHT____THREE____FIVE______FOUR____SIX______ONE__, gp_EGW__ZERO____ZERO____THREE____FIVE____EIGHT______FOUR____SIX______ONE__, gp_EGW__ZERO____NINE____EIGHT____ONE____FOUR______FOUR____SIX______ONE__, gp_EGV__NINE____FOUR____SIX____NINE____EIGHT______FOUR____SIX______ONE__, gp_EGV__NINE____ONE____NINE____THREE____EIGHT______FOUR____SIX______ONE__, gp_EGW__ZERO____FOUR____FIVE____TWO____FIVE______FOUR____SIX______ONE__, gp_EGV__NINE____EIGHT____ZERO____SEVEN____SEVEN______FOUR____SIX______ONE__, gp_EGW__ZERO____FOUR____SEVEN____THREE____TWO______FOUR____SIX______ONE__, gp_EGW__ONE____FIVE____ONE____TWO____FIVE______FOUR____SIX______ONE__, gp_EGW__ZERO____EIGHT____FIVE____SIX____NINE______FOUR____SIX______ONE__, gp_EGW__ONE____FOUR____ONE____SEVEN____TWO______FOUR____SIX______ONE__, gp_EGV__NINE____TWO____EIGHT____NINE____FIVE______FOUR____SIX______ONE__, gp_EGW__ZERO____NINE____ZERO____FOUR____ONE______FOUR____SIX______ONE__